Glycolysis/Gluconeogenesis in an organism or community that the file does not name
Subsystem of iECW_1372 (Elkiscoming/network-science), a genome-scale metabolic model of an organism or community that the file does not name. It holds 22 reactions and 33 genes.

1. Enolase (ENO), EC 4.2.1.11
   D-Glycerate 2-phosphate ⇌ Phosphoenolpyruvate + H2O  (cytosol)
   Genes: eno

2. Pyruvate kinase (PYK), EC 2.7.1.40
   Phosphoenolpyruvate + H+ + ADP → Pyruvate + ATP  (cytosol)
   Genes: pykA or pykF

3. Pyruvate dehydrogenase (PDH), EC 1.2.1, 1.2.1.51, 1.2.4.1
   Pyruvate + CoA + NAD+ → NADH + Acetyl-CoA + CO2  (cytosol)
   Genes: aceE and aceF and lpd

4. Phosphoenolpyruvate synthase (PPS), EC 2.7.9.2
   H2O + ATP + Pyruvate → Phosphoenolpyruvate + 2 H+ + Phosphate + AMP  (cytosol)
   Genes: pps

5. Glucose-1-phosphatase (G1PPpp), EC 3.1.3.10
   H2O + D-Glucose 1-phosphate → Phosphate + D-Glucose  (periplasm)
   Genes: agp

6. Phosphoglycerate mutase (PGM), EC 5.4.2.1, 5.4.2.11, 5.4.2.12
   D-Glycerate 2-phosphate ⇌ 3-Phospho-D-glycerate  (cytosol)
   Genes: gpmM or ytjC or gpmA

7. Phosphoglycerate kinase (PGK), EC 2.7.2.3
   ATP + 3-Phospho-D-glycerate ⇌ 3-Phospho-D-glyceroyl phosphate + ADP  (cytosol)
   Genes: pgk

8. Glyceraldehyde-3-phosphate dehydrogenase (GAPD), EC 1.2.1.12, 1.2.1.59
   Glyceraldehyde 3-phosphate + NAD+ + Phosphate ⇌ NADH + 3-Phospho-D-glyceroyl phosphate + H+  (cytosol)
   Genes: gapA

9. Fructose 6-phosphate aldolase (F6PA), EC 4.1.2
   D-Fructose 6-phosphate ⇌ Glyceraldehyde 3-phosphate + Dihydroxyacetone  (cytosol)
   Genes: fsaA or fsaB

10. Fructose-bisphosphate aldolase (FBA), EC 4.1.2.13
   D-Fructose 1,6-bisphosphate ⇌ Dihydroxyacetone phosphate + Glyceraldehyde 3-phosphate  (cytosol)
   Genes: fbaB or ydjI or fbaA

11. Triose-phosphate isomerase (TPI), EC 5.3.1.1
   Dihydroxyacetone phosphate ⇌ Glyceraldehyde 3-phosphate  (cytosol)
   Genes: tpiA

12. Fructose-bisphosphatase (FBP), EC 3.1.3.11
   H2O + D-Fructose 1,6-bisphosphate → Phosphate + D-Fructose 6-phosphate  (cytosol)
   Genes: glpX or fbp or yggF

13. Phosphofructokinase (PFK), EC 2.7.1.11
   ATP + D-Fructose 6-phosphate → D-Fructose 1,6-bisphosphate + H+ + ADP  (cytosol)
   Genes: pfkA or pfkB

14. Glucose-6-phosphate isomerase (PGI), EC 5.3.1.9
   D-Glucose 6-phosphate ⇌ D-Fructose 6-phosphate  (cytosol)
   Genes: pgi

15. Glucose-6-phosphate phosphatase (G6PP), EC 3.1.3.58, 3.1.3.9
   D-Glucose 6-phosphate + H2O → D-Glucose + Phosphate  (cytosol)
   Genes: ybiV

16. Hexokinase (D-glucose:ATP) (HEX1), EC 2.7.1.1, 2.7.1.2
   D-Glucose + ATP → D-Glucose 6-phosphate + ADP + H+  (cytosol)
   Genes: glk

17. 1,4-alpha-glucan branching enzyme (glycogen -> bglycogen) (GLBRAN2), EC 2.4.1.18
   Glycogen → Branching glycogen  (cytosol)
   Genes: glgB

18. Glycogen phosphorylase (GLCP2), EC 2.4.1.1
   Branching glycogen + Phosphate → D-Glucose 1-phosphate  (cytosol)
   Genes: malP or glgP

19. Glucose-1-phosphate adenylyltransferase (GLGC), EC 2.7.7.27
   D-Glucose 1-phosphate + H+ + ATP → Diphosphate + ADPglucose  (cytosol)
   Genes: glgC

20. Glycogen synthase (ADPGlc) (GLCS1), EC 2.4.1.21
   ADPglucose → H+ + Glycogen + ADP  (cytosol)
   Genes: glgA

21. Glycogen phosphorylase (GLCP)
   Phosphate + Glycogen → D-Glucose 1-phosphate  (cytosol)
   Genes: glgP or malP

22. Glycogen debranching enzyme (bglycogen -> glycogen) (GLDBRAN2), EC 2.4.1.18
   Branching glycogen → Glycogen  (cytosol)
   Genes: glgX